Pyruvate metabolism in Acinetobacter baumannii Naval 113
Subsystem of AGORA2 Acinetobacter baumannii Naval 113, a genome-scale metabolic model of Acinetobacter baumannii Naval 113, version 2.01. It holds 18 reactions and 28 genes.

1. aldehyde dehydrogenase (aminoacetaldehyde, nad[c]), EC 1.2.1.3
   Aminoacetaldehyde + H2O + NAD+ ⇌ Glycine + 2 H+ + NADH  (cytosol)
   Genes: ACINNAV113_RS23280 or ACINNAV113_RS06920 or ACINNAV113_RS14760 or ACINNAV113_RS11465 or ACINNAV113_RS05440 or ACINNAV113_RS13025 or ACINNAV113_RS23515

2. acetate kinase, EC 2.7.2.1
   Acetate + ATP ⇌ Acetyl phosphate + ADP  (cytosol)
   Genes: ACINNAV113_RS07085

3. phosphotransacetylase, EC 2.3.1.8
   Acetyl-CoA + phosphate ⇌ Acetyl phosphate + CoA  (cytosol)
   Genes: ACINNAV113_RS07080

4. 2-Oxogluterate synthase, EC 1.2.4.2, 1.8.1.4, 2.3.1.61
   CO2 + NADH + Succinyl-CoA → 2-Oxoglutarate + CoA + NAD+  (cytosol)
   Genes: ACINNAV113_RS17330 or ACINNAV113_RS17320 or ACINNAV113_RS17325

5. alcohol dehydrogenase (glycerol), EC 1.1.1.1
   D-Glyceraldehyde + H+ + NADH ⇌ Glycerol + NAD+  (cytosol)
   Genes: ACINNAV113_RS19740 or ACINNAV113_RS05425 or ACINNAV113_RS14490 or ACINNAV113_RS24290 or ACINNAV113_RS05195 or ACINNAV113_RS23570

6. L-Lactate dehydrogenase, irreversible
   2 Ferricytochrome c + L-lactate → 2 Ferrocytochrome C + 2 H+ + Pyruvate  (cytosol)
   Genes: ACINNAV113_RS16645

7. D-Lactate Dehydrogenase, EC 1.1.1.28
   D-lactate + NAD+ ⇌ H+ + NADH + Pyruvate  (cytosol)
   Genes: ACINNAV113_RS16640

8. pyruvate decarboxylase, EC 4.1.1.1
   H+ + Pyruvate → Acetaldehyde + CO2  (cytosol)
   Genes: ACINNAV113_RS23290

9. acetaldehyde dehydrogenase (acetylating), EC 1.2.1.10
   Acetaldehyde + CoA + NAD+ ⇌ Acetyl-CoA + H+ + NADH  (cytosol)

10. Acetyl-CoA:carbon-dioxide ligase (ADP-forming), EC 6.4.1.2
   Acetyl-CoA + Carboxybiotin-carboxyl-carrier protein → Holocarboxylase (biotin covalent bound to Lys residue of apoC) + Malonyl-CoA  (cytosol)
   Genes: ACINNAV113_RS14125 and ACINNAV113_RS17470

11. L-Lactate dehydrogenase (ubiquinone), EC 1.1.2.3
   L-lactate + Ubiquinone-8 → Pyruvate + Ubiquinol-8  (cytosol)
   Genes: ACINNAV113_RS16645

12. L-Lactate dehydrogenase (menaquinone), EC 1.1.2.3
   L-lactate + Menaquinone 8 → Menaquinol 8 + Pyruvate  (cytosol)
   Genes: ACINNAV113_RS16645

13. Malic Enzyme (NADP), EC 1.1.1.40
   L-malate + NADP+ → CO2 + NADPH + Pyruvate  (cytosol)
   Genes: ACINNAV113_RS16045 or ACINNAV113_RS0104625

14. phosphoenolpyruvate carboxylase, reversible, EC 4.1.1.31
   H+ + Oxaloacetate + phosphate ⇌ CO2 + H2O + Phosphoenolpyruvate  (cytosol)
   Genes: ACINNAV113_RS19810

15. D-Lactate dehydrogenase irreversible, EC 1.1.2.4, 1.1.2.5
   2 Ferricytochrome c + D-lactate → 2 Ferrocytochrome C + 2 H+ + Pyruvate  (cytosol)
   Genes: ACINNAV113_RS16640

16. Hydroxyacylglutathione Hydrolase, EC 3.1.2.6
   H2O + (R)-S-lactoylglutathionate(1-) → Reduced glutathione + H+ + D-lactate  (cytosol)
   Genes: ACINNAV113_RS05895

17. Lactoylglutathione Lyase, EC 4.4.1.5
   Reduced glutathione + methylglyoxal → (R)-S-lactoylglutathionate(1-)  (cytosol)
   Genes: ACINNAV113_RS23400

18. D-lactate dehydrogenase, EC 1.1.2.4
   D-lactate + Ubiquinone-8 → Pyruvate + Ubiquinol-8  (cytosol)
   Genes: ACINNAV113_RS16640

Genes: ACINNAV113_RS23280, ACINNAV113_RS06920, ACINNAV113_RS14760, ACINNAV113_RS11465, ACINNAV113_RS05440, ACINNAV113_RS13025, ACINNAV113_RS23515, ACINNAV113_RS14125, ACINNAV113_RS17470, ACINNAV113_RS07085, ACINNAV113_RS17330, ACINNAV113_RS17320, ACINNAV113_RS17325, ACINNAV113_RS19740, ACINNAV113_RS05425, ACINNAV113_RS14490, ACINNAV113_RS24290, ACINNAV113_RS05195, ACINNAV113_RS23570, ACINNAV113_RS16640, ACINNAV113_RS05895, ACINNAV113_RS23400, ACINNAV113_RS16645, ACINNAV113_RS16045, ACINNAV113_RS0104625, ACINNAV113_RS19810, ACINNAV113_RS07080, ACINNAV113_RS23290